One subsystem of L_lactis_310 (DriesClose/Validation-PaRMMoSaHN), a genome-scale metabolic model of an organism or community that the file does not name: 10 reactions and 3 genes.

1. Testosterone:NADP+ 17-oxidoreductase, EC 1.1.1.64
   NADP + Testosterone <=> H+ + NADPH + Androstenedione  (cytosol)
   Genes: MAHDIM_01965 or MAHDIM_02315 or MAHDIM_10890

2. Androsterone:NAD+ oxidoreductase, EC 1.1.1.213
   NAD + Androsterone <=> H+ + NADH + Androstanedione  (cytosol)
   Genes: MAHDIM_01965

3. Androsterone:NADP+ oxidoreductase, EC 1.1.1.213
   NADP + Androsterone <=> H+ + NADPH + Androstanedione  (cytosol)
   Genes: MAHDIM_01965

4. 3alpha,7alpha-Dihydroxy-5beta-cholestane:NAD+ oxidoreductase (B-specific), EC 1.1.1.213
   NAD + 5beta-Cholestane-3alpha,7alpha-diol <=> H+ + NADH + 7alpha-Hydroxy-5beta-cholestan-3-one  (cytosol)
   Genes: MAHDIM_01965

5. 3alpha,7alpha-Dihydroxy-5beta-cholestane:NADP+ oxidoreductase (B-specific), EC 1.1.1.213
   NADP + 5beta-Cholestane-3alpha,7alpha-diol <=> H+ + NADPH + 7alpha-Hydroxy-5beta-cholestan-3-one  (cytosol)
   Genes: MAHDIM_01965

6. 3alpha,7alpha,12alpha-Trihydroxy-5beta-cholestane:NAD+ oxidoreductase (B-specific), EC 1.1.1.213
   NAD + 3alpha,7alpha,12alpha-Trihydroxycoprostane <=> H+ + NADH + 7alpha,12alpha-Dihydroxy-5beta-cholestan-3-one  (cytosol)
   Genes: MAHDIM_01965

7. 3alpha,7alpha,12alpha-Trihydroxy-5beta-cholestane:NADP+ oxidoreductase (B-specific), EC 1.1.1.213
   NADP + 3alpha,7alpha,12alpha-Trihydroxycoprostane <=> H+ + NADPH + 7alpha,12alpha-Dihydroxy-5beta-cholestan-3-one  (cytosol)
   Genes: MAHDIM_01965

8. 3alpha-hydroxy-5alpha-pregnan-20-one:NADP+ 3-oxidoreductase(A-specific), EC 1.1.1.213
   H+ + NADPH + 5alpha-Pregnane-3,20-dione <=> NADP + 3-alpha-OH DHP  (cytosol)
   Genes: MAHDIM_01965

9. 3alpha,21-dihydroxy-5alpha-pregnan-20-one:NADP+ 3-oxidoreductase(A-specific), EC 1.1.1.213
   H+ + NADPH + Allopregnane-21-ol-3,20-dione <=> NADP + 5-alpha-THDOC  (cytosol)
   Genes: MAHDIM_01965

10. 5alpha-pregnane-3alpha,20alpha-diol:NADP+ oxidoreductase(A-specific), EC 1.1.1.213
   H+ + NADPH + Allopregnan-20alpha-ol-3-one <=> NADP + Allopregnane-3alpha,20alpha-diol  (cytosol)
   Genes: MAHDIM_01965

Genes: MAHDIM_01965, MAHDIM_02315, MAHDIM_10890

Subsystem: backdoor pathway of androgen biosynthesis